Alternate Carbon Metabolism in Lagierella massiliensis SIT14
Subsystem of EMBL GEMs Lagierella massiliensis SIT14, a genome-scale metabolic model of Lagierella massiliensis SIT14. It holds 51 reactions and 28 genes.
The model file names no subsystems; reactions are grouped by the subsystem or pathway that their identifiers have in BiGG, VMH, KEGG or MetaCyc, so a group may be only a fragment of its pathway.

1. S-Propane-1,2-diol facilitated transport (12PPDt)
   (S)-Propane-1,2-diol [extracellular space] ⇌ (S)-Propane-1,2-diol [cytosol]

2. Lacaldehyde reductase (S-propane-1,2-diol forming) (LCARS), EC 1.1.1.77
   H+ + L-Lactaldehyde + NADH ⇌ (S)-Propane-1,2-diol + NAD+  (cytosol)
   Genes: WP_055079037.1

3. Alpha-amylase (AAMYL)
   1,4-alpha-D-glucan → Maltohexaose  (cytosol)
   Genes: WP_055078817.1

4. Amylomaltase (maltohexaose) (AMALT4), EC 2.4.1.25
   Maltose + Maltohexaose → D-Glucose + Maltoheptaose  (cytosol)
   Genes: WP_055078924.1

5. Maltooligosyltrehalose synthase (maltohexaose) (MOTS3)
   Maltohexaose → Maltotetraosyltrehalose  (cytosol)

6. Maltooligosyltrehalose trehalohydrolase (maltotetraosyltrehalose) (MOTH3)
   H2O + Maltotetraosyltrehalose → Maltotetraose + Trehalose  (cytosol)

7. Amylomaltase (maltotetraose) (AMALT2), EC 2.4.1.25
   Maltose + Maltotetraose → D-Glucose + Maltopentaose  (cytosol)
   Genes: WP_055078924.1

8. Amylomaltase (maltopentaose) (AMALT3), EC 2.4.1.25
   Maltose + Maltopentaose → D-Glucose + Maltohexaose  (cytosol)
   Genes: WP_055078924.1

9. Maltooligosyltrehalose synthase (maltopentaose) (MOTS2)
   Maltopentaose → Maltotriosyltrehalose  (cytosol)

10. Maltooligosyltrehalose trehalohydrolase (maltotriosyltrehalose) (MOTH2)
   H2O + Maltotriosyltrehalose → Maltotriose + Trehalose  (cytosol)

11. Amylomaltase (maltotriose) (AMALT1), EC 2.4.1.25
   Maltose + Maltotriose → D-Glucose + Maltotetraose  (cytosol)
   Genes: WP_055078924.1

12. Maltodextrin glucosidase (maltotetraose) (MLTG2)
   H2O + Maltotetraose → D-Glucose + Maltotriose  (cytosol)

13. Maltodextrin glucosidase (maltotriose) (MLTG1), EC 3.2.1.20
   H2O + Maltotriose → D-Glucose + Maltose  (cytosol)

14. Maltose trehalose isomerase (MTI), EC 5.4.99.16
   Trehalose ⇌ Maltose  (cytosol)

15. Adenosine hydrolase (ADNUC), EC 3.2.2.8
   Adenosine + H2O → Adenine + D-Ribose  (cytosol)
   Genes: WP_055078497.1

16. Ribokinase (RBK), EC 2.7.1.15
   ATP + D-Ribose → ADP + H+ + Alpha-D-Ribose 5-phosphate  (cytosol)
   Genes: WP_055078503.1

17. Ribose 5-phosphate phosphatase (R5PP)
   H2O + Alpha-D-Ribose 5-phosphate → Phosphate + D-Ribose  (cytosol)
   Genes: WP_055079056.1

18. Alcohol dehydrogenase (methanol) (ALCD1), EC 1.1.1.244
   Methanol + NAD+ ⇌ Formaldehyde + H+ + NADH  (cytosol)
   Genes: WP_055078472.1

19. N-acetyl-D-mannosamine kinase (AMANK), EC 2.7.1.60
   N-Acetyl-D-mannosamine + ATP → N-Acetyl-D-mannosamine 6-phosphate + ADP + H+  (cytosol)
   Genes: WP_055078701.1

20. N-acetylmannosamine 6-phosphate epimerase (AMANAPEr), EC 5.1.3.9
   N-Acetyl-D-mannosamine 6-phosphate ⇌ N-Acetyl-D-glucosamine 6-phosphate  (cytosol)

21. L-fucose isomerase (ARABDI), EC 5.3.1.3
   D Arabinose ⇌ D-Ribulose  (cytosol)
   Genes: WP_055079208.1

22. Arginine deiminase (ARGDr), EC 3.5.3.6
   L-Arginine + H2O → L-Citrulline + Ammonium  (cytosol)
   Genes: WP_077064891.1

23. Cytidine hydrolase (CYTDH), EC 3.2.2.8
   Cytidine + H2O → Cytosine + D-Ribose  (cytosol)
   Genes: WP_055078497.1

24. Deoxyribokinase (DRBK), EC 2.7.1.15
   ATP + Deoxyribose → 2-Deoxy-D-ribose 5-phosphate + ADP + H+  (cytosol)
   Genes: WP_055078503.1

25. Deoxyribose-phosphate aldolase (DRPA), EC 4.1.2.4
   2-Deoxy-D-ribose 5-phosphate → Acetaldehyde + Glyceraldehyde 3-phosphate  (cytosol)
   Genes: WP_055078502.1

26. Aldehyde dehydrogenase (acetaldehyde, NAD) (ALDD2x), EC 1.2.1.5
   Acetaldehyde + H2O + NAD+ → Acetate + 2 H+ + NADH  (cytosol)
   Genes: WP_055079037.1

27. Tagatose-bisphosphate aldolase (TGBPA), EC 4.1.2.40
   D-Tagatose 1,6-biphosphate ⇌ Dihydroxyacetone phosphate + Glyceraldehyde 3-phosphate  (cytosol)

28. Glycerol-3-phosphate dehydrogenase (NADP) (G3PD2), EC 1.1.1.94
   Glycerol 3-phosphate + NADP+ ⇌ Dihydroxyacetone phosphate + H+ + NADPH  (cytosol)
   Genes: WP_055078944.1

29. Phosphopentomutase 2 (deoxyribose) (PPM2), EC 5.4.2.7
   2-Deoxy-D-ribose 1-phosphate ⇌ 2-Deoxy-D-ribose 5-phosphate  (cytosol)

30. Fructose-1-phosphate kinase (FRUK), EC 2.7.1.56
   ATP + D-Fructose 1-phosphate → ADP + D-Fructose 1,6-bisphosphate + H+  (cytosol)
   Genes: WP_055077846.1 or WP_055078076.1

31. Glucosamine-6-phosphate deaminase (G6PDA), EC 3.5.99.6
   D-Glucosamine 6-phosphate + H2O → D-Fructose 6-phosphate + Ammonium  (cytosol)
   Genes: WP_055079237.1

32. D-fructose 6-phosphate phosphatase (F6PP)
   D-Fructose 6-phosphate + H2O → D-Fructose + Phosphate  (cytosol)
   Genes: WP_055079056.1

33. Hexokinase (D-fructose:ATP) (HEX7), EC 2.7.1.4
   ATP + D-Fructose → ADP + D-Fructose 6-phosphate + H+  (cytosol)

34. Mannose-6-phosphate isomerase (MAN6PI), EC 5.3.1.8
   D-Mannose 6-phosphate ⇌ D-Fructose 6-phosphate  (cytosol)

35. Galactitol-1-phosphate dehydrogenase (GLTPD), EC 1.1.1.251, 1.1.1.
   Galactitol 1-phosphate + NAD+ ⇌ H+ + NADH + D-Tagatose 6-phosphate  (cytosol)

36. Phosphofructokinase (PFK_2), EC 2.7.1.56
   ATP + D-Tagatose 6-phosphate → ADP + H+ + D-Tagatose 1,6-biphosphate  (cytosol)
   Genes: WP_055078417.1

37. Gluconokinase (GNK), EC 2.7.1.12
   ATP + D-Gluconate → 6-Phospho-D-gluconate + ADP + H+  (cytosol)
   Genes: WP_082420184.1

38. Hydroxypyruvate reductase (NADH) (HPYRRx), EC 1.1.1.81
   H+ + Hydroxypyruvate + NADH → (R)-Glycerate + NAD+  (cytosol)
   Genes: WP_055078647.1

39. Ketoinositol reductase (INOSR)
   Myo-Inositol + NADP+ ⇌ H+ + NADPH + 2-Inosose  (cytosol)

40. Phosphoglycolate phosphatase (PGLYCP), EC 3.1.3.18
   2-Phosphoglycolate + H2O → Glycolate + Phosphate  (cytosol)
   Genes: WP_055078420.1 or WP_055078890.1 or WP_082420218.1

41. Phosphoglucomutase (PGMT), EC 5.4.2.5
   D-Glucose 1-phosphate ⇌ D-Glucose 6-phosphate  (cytosol)
   Genes: WP_055077996.1 or WP_055078420.1 or WP_055079358.1

42. Phosphomannomutase (PMANM), EC 5.4.2.8
   D-Mannose 1-phosphate ⇌ D-Mannose 6-phosphate  (cytosol)
   Genes: WP_055078150.1

43. Mannose 6-phosphate phosphatase (MN6PP)
   H2O + D-Mannose 6-phosphate → D-Mannose + Phosphate  (cytosol)
   Genes: WP_055079056.1

44. UDPglucose 4-epimerase (UDPG4E), EC 5.1.3.2
   UDPglucose ⇌ UDPgalactose  (cytosol)
   Genes: WP_055078409.1

45. Uridine hydrolase (URIH), EC 3.2.2.3
   H2O + Uridine → D-Ribose + Uracil  (cytosol)
   Genes: WP_055078497.1

46. 3-methyl-2-oxobutanoate dehydrogenase (ferredoxin) (VOR2b)
   3-Methyl-2-oxobutanoate + CoA + Ferredoxin (oxidized form 4:2) ⇌ CO2 + H+ + Isobutyryl-CoA + Ferredoxin (reduced form 4:2)  (cytosol)

47. Acetate-CoA ligase (ADP-forming) (ACCOAL), EC 6.2.1.13
   ATP + CoA + Propionate (n-C3:0) → ADP + Phosphate + Propanoyl-CoA  (cytosol)

48. Phosphate acetyltransferase (PTA2), EC 2.3.1.8
   Phosphate + Propanoyl-CoA → CoA + Propanoyl phosphate  (cytosol)
   Genes: WP_055077826.1

49. Propionate kinase (PPAKr), EC 2.7.2.15
   ADP + Propanoyl phosphate ⇌ ATP + Propionate (n-C3:0)  (cytosol)
   Genes: WP_055079275.1

50. Glycerol-3-phosphatase (G3PT), EC 3.1.3.21
   Glycerol 3-phosphate + H2O → Glycerol + Phosphate  (cytosol)
   Genes: WP_055079056.1

51. Glycerol kinase (GLYK), EC 2.7.1.30
   ATP + Glycerol → ADP + Glycerol 3-phosphate + H+  (cytosol)
   Genes: WP_055077905.1